ecoli_k12_genome (kshitijtandon/fisabio-gapseq-workshop): 5-hydroxybenzimidazolyl adenosylcobamide biosynthesis from adenosylcobinamide-GDP
Organism: an organism or community that the file does not name
6 reactions and 3 genes.

reaction | equation | compartment | EC | gene rule | PMID
Nicotinate-nucleotide:dimethylbenzimidazole phospho-D-ribosyltransferase | Nicotinate ribonucleotide + Dimethylbenzimidazole ⇌ H+ + Niacin + alpha-Ribazole 5'-phosphate | cytosol | 2.4.2.21 | NP_416495.1 | -
alpha-ribazole 5-phosphate phosphatase | H2O + alpha-Ribazole 5'-phosphate → Phosphate + alpha-Ribazole | cytosol | 3.1.3.73 | NP_415171.1 | -
Adenosylcobalamin 5'-phosphate synthase | alpha-Ribazole + Adenosylcobinamide-GDP ⇌ H+ + GMP + Calomide | cytosol | 2.7.8.26 | NP_416496.1 | -
Nicotinate-nucleotide 5-hydroxybenzimidazole phosphoribosyltransferase | Nicotinate ribonucleotide + 5-hydroxybenzimidazole → H+ + Niacin + N1-(5-Phospho-alpha-D-ribosyl)-5-hydroxybenzimidazole | cytosol | 2.4.2.21 | NP_416495.1 | -
adenosylcobinamide-GDP ribazoletransferase | Adenosylcobinamide-GDP + N1-(5-Phospho-alpha-D-ribosyl)-5-hydroxybenzimidazole → H+ + GMP + Coalpha-[alpha-(5-hydroxybenzimidazolyl)]-Cobeta-adenosylcobamide 5'-phosphate | cytosol | 2.7.8.26 | NP_416496.1 | -
adenosylcobalamin/?-ribazole phosphatase | H2O + Coalpha-[alpha-(5-hydroxybenzimidazolyl)]-Cobeta-adenosylcobamide 5'-phosphate → Phosphate + Coalpha-[alpha-(5-hydroxybenzimidazolyl)]-Cobeta-adenosylcobamide | cytosol | 3.1.3.73 | NP_415171.1 | -